Phospholipid Biosynthesis in Saccharomyces cerevisiae
Subsystem of Lahtvee2016 - Automatically generated model for S. cerevisiae - etoh60_1 (BioModels MODEL1511100006), a genome-scale metabolic model of Saccharomyces cerevisiae. It holds 4 reactions.

reaction | equation | compartment | EC | gene rule | PMID
r880_OLD: inositol-1,4,5-triphosphate 6-kinase, nucleus | ATP + 1D-myo-inositol 1,4,5-trisphosphate <=> ADP + 1D-myo-inositol 1,4,5,6-tetrakisphosphate | cytosol | - | - | -
r879_OLD: inositol-1,4,5,6- tetrakisphosphate 3-kinase, nucleus | ATP + 1D-myo-inositol 1,4,5,6-tetrakisphosphate <=> ADP + 1D-myo-inositol 1,3,4,5,6-pentakisphosphate | cytosol | - | - | -
r878_OLD: inositol-1,3,4,5-triphosphate 6-kinase, nucleus | ATP + 1D-myo-inositol 1,3,4,5-tetrakisphosphate <=> ADP + 1D-myo-inositol 1,3,4,5,6-pentakisphosphate | cytosol | - | - | -
r881_OLD: inositol-1,4,5-trisphosphate 3-kinase, nucleus | ATP + 1D-myo-inositol 1,4,5-trisphosphate <=> ADP + 1D-myo-inositol 1,3,4,5-tetrakisphosphate | cytosol | - | - | -